Nitrogen cycle - Ruania alkalisoli
KEGG pathway halt01310
Organism: Ruania alkalisoli (Prokaryotes > Bacteria > Actinomycetota > Ruania)
Projected from a reference pathway through KEGG orthologs, so not all of it need apply to this organism.
Class: Pathway map

[Assimilatory nitrate reduction, nitrate => ammonia (module M00531, partly present)]
Step 1: Nitrate => Nitrite. Nitrite + Acceptor + H2O <=> Nitrate + Reduced acceptor (R00798, EC 1.7.99.-). Catalysed by assimilatory nitrate reductase electron transfer subunit: IM660_07085; assimilatory nitrate reductase catalytic subunit: IM660_07080.
Step 2: Nitrite => Ammonia. Ammonia + 3 NAD+ + 2 H2O <=> Nitrite + 3 NADH + 3 H+ (R00787, EC 1.7.1.15). Catalysed by nitrite reductase (NADH) large subunit: nirB (IM660_07090); nitrite reductase (NADH) small subunit: nirD (IM660_07095).
